One subsystem of TBE6-bin-10_model_KBase_model (celawson87/reverseEcology), a genome-scale metabolic model of an organism or community that the file does not name: 7 reactions and 6 genes.
The model file names no subsystems; reactions are grouped by the subsystem or pathway that their identifiers have in BiGG, VMH, KEGG or MetaCyc, so a group may be only a fragment of its pathway.

- ATP + L-Lysine + UDP-N-acetylmuramoyl-L-alanyl-D-glutamate <-> ADP + Phosphate + H+ + UDP-N-acetylmuramoyl-L-alanyl-D-glutamyl-L-lysine in the cytosol_0. UDP N acetylmuramoyl L alanyl D glutamate L lysine gamma ligase ADP forming (EC 6.3.2.7), encoded by TBE6-bin-10.genome.CDS.4501.
- H2O + Bactoprenyl diphosphate -> Phosphate + 2 H+ + Undecaprenylphosphate in the cytosol_0. Undecaprenyl-diphosphate phosphohydrolase (EC 3.6.1.27), encoded by TBE6-bin-10.genome.CDS.4201 or TBE6-bin-10.genome.CDS.4472.
- Undecaprenylphosphate + UDPMurAc(oyl-L-Ala-D-gamma-Glu-L-Lys-D-Ala-D-Ala) <-> UMP + MurAc(oyl-L-Ala-D-gamma-Glu-L-Lys-D-Ala-D-Ala)-diphospho- undecaprenol in the cytosol_0. UDPMurAcoyl L Ala D gamma Glu L Lys D Ala D Ala undecaprenyl phosphate phospho N acetylmuramoyl pentapeptide transferase (EC 2.7.8.13), encoded by TBE6-bin-10.genome.CDS.5346.
- Undecaprenylphosphate + UDP-N-acetylmuramoyl-L-alanyl-D-glutamyl-6-carboxy-L-lysyl-D-alanyl- D-alanine <-> UMP + Undecaprenyl-diphospho-N-acetylmuramoyl-L-alanyl-D-glutamyl-meso-2-6-diaminopimeloyl-D-alanyl-D-alanine in the cytosol_0. UDP N acetylmuramoyl L alanyl gamma D glutamyl meso 2 6 diaminopimeloyl D alanyl D alanine undecaprenyl phosphate phospho N acetylmuramoyl pentapeptide transferase (EC 2.7.8.13), encoded by TBE6-bin-10.genome.CDS.5346.
- UDP-N-acetylglucosamine + Undecaprenyl-diphospho-N-acetylmuramoyl-L-alanyl-D-glutamyl-meso-2-6-diaminopimeloyl-D-alanyl-D-alanine <-> UDP + Undecaprenyl-diphospho-N-acetylmuramoyl--N-acetylglucosamine-L-ala-D-glu-meso-2-6-diaminopimeloyl-D-ala-D-ala in the cytosol_0. UDP N acetyl D glucosamine undecaprenyl diphospho N acetylmuramoyl L alanyl gamma D glutamyl meso 2 6 diaminopimeloyl D alanyl D alanine 4 beta N acetylglucosaminlytransferase (EC 2.4.1.227), encoded by TBE6-bin-10.genome.CDS.5350.
- UDP-N-acetylglucosamine + MurAc(oyl-L-Ala-D-gamma-Glu-L-Lys-D-Ala-D-Ala)-diphospho- undecaprenol <-> UDP + Undecaprenyl-diphospho-N-acetylmuramoyl-(N-acetylglucosamine)-L-alanyl-gamma-D-glutamyl-L-lysyl-D-alanyl-D-alanine in the cytosol_0. UDP N acetyl D glucosamine N acetyl alpha D muramyloyl L Ala gamma D Glu L Lys D Ala D Ala diphosphoundecaprenol 4 beta N acetylglucosaminlytransferase (EC 2.4.1.227), encoded by TBE6-bin-10.genome.CDS.5350.
- ATP + NH3 + Undecaprenyl-diphospho-N-acetylmuramoyl-(N-acetylglucosamine)-L-alanyl-gamma-D-glutamyl-L-lysyl-D-alanyl-D-alanine -> ADP + Phosphate + H+ + Undecaprenyl-diphospho-N-acetylmuramoyl-(N-acetylglucosamine)-L-alanyl-D-isoglutaminyl-L-lysyl-D-alanyl-D-alanine in the cytosol_0. Undecaprenyl diphospho N acetylmuramoyl N acetylglucosamine L alanyl gamma D glutamyl L lysyl D alanyl D alanine ammonia ligase ADP forming (EC 6.3.5.-), encoded by TBE6-bin-10.genome.CDS.4021.

Subsystem: Peptidoglycan biosynthesis